diacylglycerol and triacylglycerol biosynthesis in an organism or community that the file does not name
Subsystem of bsubtilis (hollowjellyfish0405/GEM-Analysis-gapseq-AlphaGEM-Zebrafish), a genome-scale metabolic model of an organism or community that the file does not name. It holds 18 reactions and 2 genes.

- Acyl-CoA + 2-Acyl-sn-glycerol 3-phosphate => H+ + CoA + 1,2-diacyl-sn-glycerol 3-phosphate in the cytosol. Acyl-CoA:2-acyl-sn-glycerol-3-phosphate O-acyltransferase (EC 2.3.1.51), no gene assigned. KEGG R02242; MetaNetX MNXR107401.
- 1,2-Diacyl-sn-glycerol + Phospholipid <=> Triglyceride + Lysophospholipid in the cytosol. Phospholipid:1,2-diacyl-sn-glycerol O-acyltransferase (EC 2.3.1.158), encoded by sp_P37500_P37500 or sp_P37504_P37504. KEGG R05333; MetaNetX MNXR109491.
- H+ + Dodecanoyl-ACP + 1-dodecanoyl-sn-glycerol 3-phosphate => ACP + 1,2-didodecanoyl-sn-glycerol 3-phosphate in the cytosol. 1-tetradecanoyl-sn-glycerol 3-phosphate O-acyltransferase (n-C12:0) (EC 2.3.1.51), no gene assigned.
- H+ + Myristoyl-ACP + 1-tetradecanoyl-sn-glycerol 3-phosphate <=> ACP + 1,2-ditetradecanoyl-sn-glycerol 3-phosphate in the cytosol. 1-tetradecanoyl-sn-glycerol 3-phosphate O-acyltransferase (n-C14:0) (EC 2.3.1.51), no gene assigned. MetaNetX MNXR120588.
- Tetradecenoyl-ACP + 1-tetradec-7-enoyl-sn-glycerol 3-phosphate => ACP + 1,2-ditetradec-7-enoyl-sn-glycerol 3-phosphate in the cytosol. 1-tetradec-7-enoyl-sn-glycerol 3-phosphate O-acyltransferase (n-C14:1) (EC 2.3.1.51), no gene assigned.
- Palmitoyl-ACP + 1-hexadecanoyl-sn-glycerol 3-phosphate => ACP + 1,2-dihexadecanoyl-sn-glycerol 3-phosphate in the cytosol. 1-hexadecanoyl-sn-glycerol 3-phosphate O-acyltransferase (n-C16:0) (EC 2.3.1.51), no gene assigned.
- Hexadecenoyl-ACP + 1-hexadec-9-enoyl-sn-glycerol 3-phosphate => ACP + 1,2-dihexadec-9-enoyl-sn-glycerol 3-phosphate in the cytosol. 1-hexadec-7-enoyl-sn-glycerol 3-phosphate O-acyltransferase (n-C16:1) (EC 2.3.1.51), no gene assigned.
- H+ + Octadecanoyl-ACP + 1-octadecanoyl-sn-glycerol 3-phosphate => ACP + 1,2-dioctadecanoyl-sn-glycerol 3-phosphate in the cytosol. 1-octadecanoyl-sn-glycerol 3-phosphate O-acyltransferase (n-C18:0) (EC 2.3.1.51), no gene assigned.
- Octadecenoyl-ACP + 1-octadec-11-enoyl-sn-glycerol 3-phosphate => ACP + 1,2-dioctadec-11-enoyl-sn-glycerol 3-phosphate in the cytosol. 1-octadec-7-enoyl-sn-glycerol 3-phosphate O-acyltransferase (n-C18:1) (EC 2.3.1.51), no gene assigned.
- Palmitoyl-CoA + 1-hexadecanoyl-sn-glycerol 3-phosphate => CoA + 1,2-dihexadecanoyl-sn-glycerol 3-phosphate in the cytosol. palmitoyl-1-acylglycerol-3-phosphate O-acyltransferase (EC 2.3.1.51), no gene assigned.
- H+ + Myristoyl-CoA + 1-tetradecanoyl-sn-glycerol 3-phosphate => CoA + 1,2-ditetradecanoyl-sn-glycerol 3-phosphate in the cytosol. myristoyl-1-acylglycerol-3-phosphate O-acyltransferase (EC 2.3.1.51), no gene assigned. MetaNetX MNXR120587.
- H+ + strcoa + 1-octadecanoyl-sn-glycerol 3-phosphate => CoA + 1,2-dioctadecanoyl-sn-glycerol 3-phosphate in the cytosol. stearoyl-1-acylglycerol-3-phosphate O-acyltransferase (EC 2.3.1.51), no gene assigned.
- fa11coa + 1-isoheptadecanoyl-sn-glycerol 3-phosphate => H+ + CoA + 1,2-diisoheptadecanoyl-sn-glycerol 3-phosphate in the cytosol. isoheptadecanoyl-1-acylglycerol-3-phosphate O-acyltransferase (EC 2.3.1.51), no gene assigned.
- fa12coa + 1-anteisoheptadecanoyl-sn-glycerol 3-phosphate => H+ + CoA + 1,2-dianteisoheptadecanoyl-sn-glycerol 3-phosphate in the cytosol. anteisoheptadecanoyl-1-acylglycerol-3-phosphate O-acyltransferase (EC 2.3.1.51), no gene assigned.
- fa1coa + 1-isotetradecanoyl-sn-glycerol 3-phosphate => H+ + CoA + 1,2-diisotetradecanoyl-sn-glycerol 3-phosphate in the cytosol. isotetradecanoyl-1-acylglycerol-3-phosphate O-acyltransferase (EC 2.3.1.51), no gene assigned.
- fa3coa + 1-isopentadecanoyl-sn-glycerol 3-phosphate => H+ + CoA + 1,2-diisopentadecanoyl-sn-glycerol 3-phosphate in the cytosol. isopentadecanoyl-1-acylglycerol-3-phosphate O-acyltransferase (EC 2.3.1.51), no gene assigned.
- fa4coa + 1-anteisopentadecanoyl-sn-glycerol 3-phosphate => H+ + CoA + 1,2-dianteisopentadecanoyl-sn-glycerol 3-phosphate in the cytosol. anteisopentadecanoyl-1-acylglycerol-3-phosphate O-acyltransferase (EC 2.3.1.51), no gene assigned.
- fa6coa + 1-isohexadecanoyl-sn-glycerol 3-phosphate => H+ + CoA + 1,2-diisohexadecanoyl-sn-glycerol 3-phosphate in the cytosol. isohexadecanoyl-1-acylglycerol-3-phosphate O-acyltransferase (EC 2.3.1.51), no gene assigned.